One subsystem of Clostridium sp. 7_2_43FAA (cgj-tang/MAMBO_MCMC_run), a genome-scale metabolic model of Clostridium sp.: 12 reactions and 2 genes.
The model file names no subsystems; reactions are grouped by the subsystem or pathway that their identifiers have in BiGG, VMH, KEGG or MetaCyc, so a group may be only a fragment of its pathway.

- Orotate + 5-Phospho-alpha-D-ribose 1-diphosphate => Orotidine 5'-phosphate + Diphosphate in the cytosol. Orotidine-5'-phosphate pyrophosphate phosphoribosyltransferase (EC 2.4.2.10), encoded by 457396.3.peg.1296.
- Cytidine + dCTP => CMP + dCDP + H+ in the cytosol. cytidine kinase (dCTP:Cytidine) (EC 2.7.1.48), encoded by 0000000.0.peg.1762.
- Cytidine + dUTP => CMP + dUDP + H+ in the cytosol. cytidine kinase (dUTP:Cytidine) (EC 2.7.1.48), encoded by 0000000.0.peg.1762.
- Cytidine + dATP => CMP + dADP + H+ in the cytosol. cytidine kinase (dATP:Cytidine) (EC 2.7.1.48), encoded by 0000000.0.peg.1762.
- Cytidine + dGTP => CMP + dGDP + H+ in the cytosol. cytidine kinase (dGTP:Cytidine) (EC 2.7.1.48), encoded by 0000000.0.peg.1762.
- Cytidine + dTTP => CMP + dTDP + H+ in the cytosol. cytidine kinase (dTTP:Cytidine) (EC 2.7.1.48), encoded by 0000000.0.peg.1762.
- Uridine + UTP => H+ + UDP + UMP in the cytosol. uridine kinase (UTP:Uridine) (EC 2.7.1.48), encoded by 0000000.0.peg.1762.
- dCTP + Uridine => dCDP + H+ + UMP in the cytosol. uridine kinase (dCTP:Uridine) (EC 2.7.1.48), encoded by 0000000.0.peg.1762.
- dUTP + Uridine => dUDP + H+ + UMP in the cytosol. uridine kinase (dUTP:Uridine) (EC 2.7.1.48), encoded by 0000000.0.peg.1762.
- dATP + Uridine => dADP + H+ + UMP in the cytosol. uridine kinase (dATP:Uridine) (EC 2.7.1.48), encoded by 0000000.0.peg.1762.
- dGTP + Uridine => dGDP + H+ + UMP in the cytosol. uridine kinase (dGTP:Uridine) (EC 2.7.1.48), encoded by 0000000.0.peg.1762.
- dTTP + Uridine => dTDP + H+ + UMP in the cytosol. uridine kinase (dTTP:Uridine) (EC 2.7.1.48), encoded by 0000000.0.peg.1762.

Genes: 457396.3.peg.1296, 0000000.0.peg.1762

Subsystem: Pyrimidine synthesis